# Nicotinate and nicotinamide metabolism - Klebsiella pneumoniae subsp. pneumoniae ATCC 43816 KPPR1
KEGG pathway kpt00760
Organism: Klebsiella pneumoniae subsp. pneumoniae ATCC 43816 KPPR1 (Prokaryotes > Bacteria > Enterobacteria > Klebsiella)
Projected from a reference pathway through KEGG orthologs, so not all of it need apply to this organism.
Class: Metabolism > Metabolism of cofactors and vitamins

## NAD biosynthesis, aspartate => quinolinate => NAD (module M00115, complete in this genome)
(1) L-Aspartate => Iminoaspartate. L-Aspartate + Oxygen <=> Iminoaspartate + Hydrogen peroxide (R00481, EC 1.4.3.16). Catalysed by L-aspartate oxidase: nadB (VK055_4601). Alternatively: L-Aspartate + NAD+ <=> Iminoaspartate + NADH + H+ (R07410, EC 1.4.1.21). Catalysed by aspartate dehydrogenase: VK055_4120. Alternatively: L-Aspartate + NADP+ <=> Iminoaspartate + NADPH + H+ (R07407, EC 1.4.1.21). Catalysed by aspartate dehydrogenase: VK055_4120.
(2) Iminoaspartate => Quinolinate. Quinolinate + 2 H2O + Orthophosphate <=> Iminoaspartate + Glycerone phosphate (R04292, EC 2.5.1.72). Catalysed by quinolinate synthase: nadA (VK055_1772).
(3) Quinolinate => Nicotinate D-ribonucleotide. Nicotinate D-ribonucleotide + Diphosphate + CO2 <=> Quinolinate + 5-Phospho-alpha-D-ribose 1-diphosphate (R03348, EC 2.4.2.19). Catalysed by nicotinate-nucleotide pyrophosphorylase (carboxylating): nadC (VK055_2460).
(4) Nicotinate D-ribonucleotide <=> Deamino-NAD+. ATP + Nicotinate D-ribonucleotide <=> Diphosphate + Deamino-NAD+ (R03005, EC 2.7.7.1, 2.7.7.18). Catalysed by nicotinate-nucleotide adenylyltransferase: nadD (VK055_1861); HTH-type transcriptional regulator, transcriptional repressor of NAD biosynthesis genes: VK055_2586.
(5) Deamino-NAD+ => NAD+. ATP + Deamino-NAD+ + Ammonia <=> AMP + Diphosphate + NAD+ (R00189, EC 6.3.1.5). Catalysed by NAD+ synthase: nadE (VK055_1230).

## Further reactions
* Succinate semialdehyde => Succinate. Succinate semialdehyde + NAD+ + H2O <=> Succinate + NADH + H+ (R00713, EC 1.2.1.16, 1.2.1.24). Catalysed by succinate-semialdehyde dehydrogenase / glutarate-semialdehyde dehydrogenase: VK055_1465, VK055_2310, VK055_2667; succinate-semialdehyde dehydrogenase: VK055_0855.
* Succinate semialdehyde => Succinate. Succinate semialdehyde + NADP+ + H2O <=> Succinate + NADPH + H+ (R00714, EC 1.2.1.16, 1.2.1.79). Catalysed by succinate-semialdehyde dehydrogenase / glutarate-semialdehyde dehydrogenase: VK055_1465, VK055_2310, VK055_2667; succinate-semialdehyde dehydrogenase: VK055_0855.
* Nicotinate D-ribonucleotide <=> Nicotinate. Nicotinate D-ribonucleotide + Diphosphate + ADP + Orthophosphate <=> Nicotinate + 5-Phospho-alpha-D-ribose 1-diphosphate + ATP + H2O + H+ (R01724, EC 6.3.4.21). Catalysed by nicotinate phosphoribosyltransferase: pncB (VK055_1520).
* Nicotinate D-ribonucleotide => Nicotinate D-ribonucleoside. Nicotinate D-ribonucleotide + H2O <=> Nicotinate D-ribonucleoside + Orthophosphate (R03346, EC 3.1.3.5). Catalysed by 5'-nucleotidase: VK055_1835; 5'/3'-nucleotidase: VK055_0434, surE (VK055_4410); 5'-nucleotidase / UDP-sugar diphosphatase: VK055_2087.
* Nicotinate D-ribonucleoside <=> Nicotinate. Nicotinate D-ribonucleoside + Orthophosphate <=> Nicotinate + alpha-D-Ribose 1-phosphate + H+ (R02295, EC 2.4.2.1). Catalysed by purine-nucleoside phosphorylase: deoD (VK055_2591).
* Deamino-NAD+ => Nicotinate D-ribonucleotide. Deamino-NAD+ + H2O <=> AMP + Nicotinate D-ribonucleotide (R03004, EC 3.6.1.22, 3.6.1.9). Catalysed by NAD+ diphosphatase: VK055_3096; nucleoside triphosphate diphosphatase: mazG (VK055_4389).
* Nicotinamide => Nicotinate. Nicotinamide + H2O <=> Nicotinate + Ammonia (R01268, EC 3.5.1.19). Catalysed by nicotinamidase/pyrazinamidase: VK055_1258.
* NAD+ => Nicotinamide D-ribonucleotide. NAD+ + H2O <=> AMP + Nicotinamide D-ribonucleotide (R00103, EC 3.6.1.22, 3.6.1.9). Catalysed by NAD+ diphosphatase: VK055_3096; nucleoside triphosphate diphosphatase: mazG.
* Nicotinamide D-ribonucleotide <=> NAD+. ATP + Nicotinamide D-ribonucleotide <=> Diphosphate + NAD+ (R00137, EC 2.7.7.1, 2.7.7.18). Catalysed by nicotinate-nucleotide adenylyltransferase: nadD; HTH-type transcriptional regulator, transcriptional repressor of NAD biosynthesis genes: VK055_2586.
* NAD+ => NADP+. ATP + NAD+ <=> ADP + NADP+ (R00104, EC 2.7.1.23). Catalysed by NAD+ kinase: ppnK (VK055_4563).
* NAD+ <=> NADP+. NADPH + NAD+ <=> NADP+ + NADH (R00112, EC 1.6.1.1). Catalysed by NAD(P) transhydrogenase: sthA (VK055_3226).
* NAD+ => Nicotinamide. NAD+ + Histone N6-acetyl-L-lysine + H2O <=> Nicotinamide + Histone-L-lysine + O-Acetyl-ADP-ribose + H+ (R10633, EC 2.3.1.286). Catalysed by NAD-dependent protein deacetylase/lipoamidase: VK055_1346.
* NAD+ => Nicotinamide. NAD+ + Protein N6-acetyl-L-lysine + H2O <=> Nicotinamide + Protein lysine + O-Acetyl-ADP-ribose + H+ (R10634, EC 2.3.1.286). Catalysed by NAD-dependent protein deacetylase/lipoamidase: VK055_1346.
* NAD+ <=> NADP+. NADPH + NAD+ + H+ <=> NADP+ + NADH + H+ (R13176, EC 7.1.1.1). Catalysed by proton-translocating NAD(P)+ transhydrogenase subunit alpha: pntA (VK055_0978); proton-translocating NAD(P)+ transhydrogenase subunit beta: VK055_0977.
* Nicotinamide D-ribonucleotide => Nicotinate D-ribonucleotide. Nicotinamide D-ribonucleotide + H2O <=> Nicotinate D-ribonucleotide + Ammonia (R02322, EC 3.5.1.42). Catalysed by nicotinamide-nucleotide amidase: VK055_4484.
* Nicotinamide D-ribonucleotide => Nicotinamide-beta-riboside. Nicotinamide D-ribonucleotide + H2O <=> Nicotinamide-beta-riboside + Orthophosphate (R02323, EC 3.1.3.5). Catalysed by 5'-nucleotidase: VK055_1835; 5'/3'-nucleotidase: VK055_0434, surE; 5'-nucleotidase / UDP-sugar diphosphatase: VK055_2087.
* Nicotinamide-beta-riboside <=> Nicotinamide. Nicotinamide-beta-riboside + Orthophosphate <=> Nicotinamide + alpha-D-Ribose 1-phosphate (R02294, EC 2.4.2.1). Catalysed by purine-nucleoside phosphorylase: deoD.
* Nicotinamide-beta-riboside => Nicotinamide D-ribonucleotide. ATP + Nicotinamide-beta-riboside <=> ADP + Nicotinamide D-ribonucleotide (R02324, EC 2.7.1.22). Catalysed by HTH-type transcriptional regulator, transcriptional repressor of NAD biosynthesis genes: VK055_2586.

## Compounds on the reference map, across all species
NAD+; NADP+; Pyruvate; Succinate; L-Aspartate; Glycerone phosphate; Fumarate; Nicotinamide; Propanoate; Succinate semialdehyde; Nicotinate; 4-Aminobutanoate; Nicotinamide D-ribonucleotide; Nicotine; Deamino-NAD+; 2,3-Dimethylmaleate; 6-Hydroxynicotinate; (S)-6-Hydroxynicotine; 2,5-Dihydroxypyridine; Nicotinate D-ribonucleotide; 6-Hydroxypseudooxynicotine; Maleic acid; Maleamate; Methylitaconate; 1-Methylnicotinamide; 2-Methyleneglutarate; (R)-6-Hydroxynicotine; 2,6-Dihydroxypyridine; Nicotinamide-beta-riboside; 2,3,6-Trihydroxypyridine; (2R,3S)-2,3-Dimethylmalate; Quinolinate; 6-Oxo-1,4,5,6-tetrahydronicotinate; Nicotinurate; Iminoaspartate; Nicotinate D-ribonucleoside; N1-Methyl-2-pyridone-5-carboxamide; N1-Methyl-4-pyridone-5-carboxamide; 1-Methylpyrrolinium; 2,6-Dihydroxynicotinate; 2,6-Dihydroxypseudooxynicotine; 4-Methylaminobutyrate; 2,6-Dihydroxy-N-methylmyosmine; Blue pigment; 2-Formylglutarate; (R)-Nicotine; (S)-2-(Hydroxymethyl)glutarate; N-Formylmaleamic acid; 4-Oxo-1-(3-pyridyl)-1-butanone; 3-Succinoylpyridine; 6-Hydroxy-3-succinoylpyridine; Pseudooxynicotine; 3,3'-Bipyridine-2,2',5,5',6,6'-hexol; 5-(N-Methyl-4,5-dihydro-1H-pyrrol-2-yl)pyridin-2-ol; N-Methylmyosmine

## Modules complete in this genome
* NAD biosynthesis, aspartate => quinolinate => NAD (M00115)

## Related pathways
* Citrate cycle (TCA cycle); Alanine, aspartate and glutamate metabolism; Tryptophan metabolism; Pyruvate metabolism; C5-Branched dibasic acid metabolism
